Glyoxylate and dicarboxylate metabolism in an organism or community that the file does not name
Subsystem of P1_H7 (Mvgnu/glyclact), a genome-scale metabolic model of an organism or community that the file does not name. It holds 3 reactions and 2 genes.
The model file names no subsystems; reactions are grouped by the subsystem or pathway that their identifiers have in BiGG, VMH, KEGG or MetaCyc, so a group may be only a fragment of its pathway.

1. Glycolate oxidase, EC 1.1.3.15
   Glycolate + O2 → Glyoxylate + Hydrogen peroxide  (cytosol)
   Genes: HAJMIJPP_02449

2. Glyoxylate oxidase
   Glyoxylate + H2O + NAD+ → 2 H+ + NADH + Oxalate  (cytosol)

3. (3R)-3-Hydroxybutanoyl-CoA hydro-lyase, EC 4.2.1.55
   (R)-3-Hydroxybutyryl-CoA ⇌ Crotonoyl-CoA + H2O  (cytosol)
   Genes: HAJMIJPP_01868

Genes: HAJMIJPP_02449, HAJMIJPP_01868